De Novo Triacylglycerol Biosynthesis TG(20:0/18:0/14:1(9Z)) (SMP0018935, PW019810)

Organism: Homo sapiens
Category: Metabolite Pathway / Metabolic

Summary
A triglyceride (TG, triacylglycerol, TAG, or triacylglyceride) is an ester derived from glycerol and three fatty acids. Triglycerides are the main constituents of body fat in humans and other animals, as well as vegetable fat. They are also present in the blood to enable the bidirectional transference of adipose fat and blood glucose from the liver, and are a major component of human skin oils. (Wikipedia) De novo biosynthesis of triglycerides is also known as the phosphatidic acid pathway, and it is mainly associated with the liver and adipose tissue. All membrane-localized enzymes are coloured dark green in the image. First, dihydroxyacetone phosphate (or glycerone phosphate) from glycolysis is used by the cytosolic enzyme glycerol-3-phosphate dehydrogenase [NAD(+)] to synthesize sn-glycerol 3-phosphate. Second, the mitochondrial outer membrane enzyme glycerol-3-phosphate acyltransferase esterifies an acyl-group to the sn-1 position of sn-glycerol 3-phosphate to form 1-acyl-sn-glycerol 3-phosphate (lysophosphatidic acid or LPA). The next three steps are localized to the endoplasmic reticulum membrane. The enzyme 1-acyl-sn-glycerol-3-phosphate acyltransferase converts LPA into phosphatidic acid (1,2-diacyl-sn-glycerol 3-phosphate) by esterifying an acyl-group to the sn-2 position of the glycerol backbone. Next, magnesium-dependent phosphatidate phosphatase catalyzes the conversion of phosphatidic acid into diacylglycerol. Last, the enzyme diacylglycerol O-acyltransferase synthesizes triacylglycerol from diacylglycerol and a fatty acyl-CoA.

Reactions and transport
1. NADH + Dihydroxyacetone phosphate + Hydrogen Ion => NAD + Glycerol 3-phosphate; catalysed by Glycerol-3-phosphate dehydrogenase [NAD(+)], cytoplasmic (GPD1)
2. Eicosanoyl-CoA + Glycerol 3-phosphate => Coenzyme A + LPA(20:0/0:0); catalysed by Glycerol-3-phosphate acyltransferase 1, mitochondrial (GPAM)
3. LPA(20:0/0:0) + Stearoyl-CoA => Coenzyme A + PA(20:0/18:0); catalysed by 1-acyl-sn-glycerol-3-phosphate acyltransferase alpha (AGPAT1)
4. Water + PA(20:0/18:0) => DG(20:0/18:0/0:0) + Phosphate; catalysed by Phosphatidate phosphatase LPIN1 (LPIN1)
5. DG(20:0/18:0/0:0) + Myristoleoyl-CoA => TG(20:0/18:0/14:1(9Z)) + Coenzyme A; catalysed by Diacylglycerol O-acyltransferase 1 (DGAT1)

Linked pathways
Glycolysis via Dihydroxyacetone phosphate

Proteins
Glycerol-3-phosphate acyltransferase 1, mitochondrial (GPAM, Q9HCL2); Glycerol-3-phosphate dehydrogenase [NAD(+)], cytoplasmic (GPD1, P21695); 1-acyl-sn-glycerol-3-phosphate acyltransferase alpha (AGPAT1, Q99943); Diacylglycerol O-acyltransferase 1 (DGAT1, O75907); Phosphatidate phosphatase LPIN1 (LPIN1, Q14693)

Metabolites
Coenzyme A; DG(20:0/18:0/0:0); Dihydroxyacetone phosphate; Eicosanoyl-CoA; Glycerol 3-phosphate; Hydrogen Ion; LPA(20:0/0:0); Myristoleoyl-CoA; NAD; NADH; PA(20:0/18:0); Phosphate; Stearoyl-CoA; TG(20:0/18:0/14:1(9Z)); Water

References
PMID 18238778, PMID 21873652, PMID 16214399, PMID 8944226, PMID 24549054, PMID 7772607, PMID 14702039, PMID 17974005